Pentose phosphate pathway in an organism or community that the file does not name
Subsystem of iCZ870_MM (zhangxinyuya/ecCZ870), a genome-scale metabolic model of an organism or community that the file does not name. It holds 14 reactions and 13 genes.
The model file names no subsystems; reactions are grouped by the subsystem or pathway that their identifiers have in BiGG, VMH, KEGG or MetaCyc, so a group may be only a fragment of its pathway.

1. ATP:D-ribose 5-phosphotransferase (rxn00772_c), EC 2.7.1.15
   ATP + D-Ribose → ADP + H+ + ribose-5-phosphate  (cytosol)
   Genes: CEY17_RS07355 or CEY17_RS11415

2. ATP:D-ribose-5-phosphate diphosphotransferase (rxn00770_c), EC 2.7.6.1
   ATP + ribose-5-phosphate ⇌ AMP + H+ + PRPP  (cytosol)
   Genes: CEY17_RS05085

3. D-ribose-5-phosphate aldose-ketose-isomerase (rxn00777_c), EC 5.3.1.6
   ribose-5-phosphate ⇌ D-Ribulose5-phosphate  (cytosol)
   Genes: CEY17_RS11900

4. D-Ribulose-5-phosphate 3-epimerase (rxn01116_c), EC 5.1.3.1
   D-Ribulose5-phosphate ⇌ D-Xylulose5-phosphate  (cytosol)
   Genes: rpe

5. Sedoheptulose-7-phosphate:D-glyceraldehyde-3-phosphate glycolaldehyde transferase (rxn15228_c), EC 2.2.1.1
   Glyceraldehyde3-phosphate + Sedoheptulose7-phosphate ⇌ D-Xylulose5-phosphate + ribose-5-phosphate  (cytosol)
   Genes: tkt

6. D-Ribose 1,5-phosphomutase (rxn00778_c), EC 5.4.2.2
   Ribose 1-phosphate ⇌ ribose-5-phosphate  (cytosol)
   Genes: pgm

7. ATP:D-Gluconate 6-phosphotransferase (rxn01275_c), EC 2.7.1.12
   ATP + GLCN ⇌ ADP + H+ + 6-Phospho-D-gluconate  (cytosol)
   Genes: CEY17_RS12635

8. 6-Phospho-D-gluconate:NADP+ 2-oxidoreductase (decarboxylating) (rxn01115_c), EC 1.1.1.351
   NADP + 6-Phospho-D-gluconate → NADPH + CO2 + D-Ribulose5-phosphate  (cytosol)
   Genes: gndA

9. 6-Phospho-D-glucono-1,5-lactone lactonohydrolase (rxn01476_c), EC 3.1.1.31
   H2O + 6-phospho-D-glucono-1-5-lactone → H+ + 6-Phospho-D-gluconate  (cytosol)
   Genes: pgl

10. 2-Deoxy-D-ribose 1-phosphate 1,5-phosphomutase (rxn01986_c), EC 5.4.2.7
   deoxyribose-1-phosphate ⇌ deoxyribose-5-phosphate  (cytosol)

11. [2-deoxy-D-ribose-5-phosphate acetaldehyde-lyase (D-glyceraldehyde-3-phosphate-forming)] (rxn00784_c), EC 4.1.2.4
   deoxyribose-5-phosphate ⇌ Acetaldehyde + Glyceraldehyde3-phosphate  (cytosol)
   Genes: deoC

12. sedoheptulose-7-phosphate:D-glyceraldehyde-3-phosphate glyceronetransferase (rxn01333_c), EC 2.2.1.2
   Glyceraldehyde3-phosphate + Sedoheptulose7-phosphate ⇌ D-fructose-6-phosphate + D-Erythrose4-phosphate  (cytosol)
   Genes: tal

13. Deoxyribokinase (rxn01987_c), EC 2.7.1.15
   ADP + H+ + deoxyribose-5-phosphate ⇌ ATP + Thyminose  (cytosol)
   Genes: CEY17_RS11415 or CEY17_RS07355

14. ATP:(R)-glycerate 2-phosphotransferase (rxn08647_c), EC 2.7.1.165
   ATP + Glycerate → ADP + H+ + 2-Phospho-D-glycerate  (cytosol)
   Genes: CEY17_RS04935